A KEGG organism pathway
Organism: Niallia circulans (Prokaryotes > Bacteria > Bacilli > Niallia) (part 5 of 7)
Derived from the reference map by orthology, which does not show that the pathway is active here.

[Further reactions]
* 2,5-Dioxopentanoate <=> 2-Oxoglutarate. 2,5-Dioxopentanoate + NADP+ + H2O <=> 2-Oxoglutarate + NADPH + H+ (R00264, EC 1.2.1.3). Catalysed by aldehyde dehydrogenase (NAD+): C2I06_02080, C2I06_13085, C2I06_15310.
* alpha-D-Glucose 6-phosphate <=> D-Glucose 1-phosphate. D-Glucose 1-phosphate <=> alpha-D-Glucose 6-phosphate (R00959, EC 5.4.2.2). Catalysed by phosphoglucomutase: C2I06_14175.
* Benzyl alcohol <=> Benzaldehyde. Benzyl alcohol + NAD+ <=> Benzaldehyde + NADH + H+ (R01763, EC 1.1.1.90). Catalysed by aryl-alcohol dehydrogenase: C2I06_22690.
* Pectin <=> Pectate. Pectin + n H2O <=> n Methanol + Pectate (R02362, EC 3.1.1.11). Catalysed by pectinesterase: C2I06_17570.
* L-Arogenate <=> L-Phenylalanine. L-Arogenate <=> L-Phenylalanine + H2O + CO2 (R00691, EC 4.2.1.51). Catalysed by prephenate dehydratase: C2I06_10790.
* L-Glutamate 5-semialdehyde <=> L-Glutamate. L-Glutamate 5-semialdehyde + NADP+ + H2O <=> L-Glutamate + NADPH + H+ (R13148, EC 1.2.1.88). Catalysed by 1-pyrroline-5-carboxylate dehydrogenase: pruA (C2I06_16815).
* Nitrate <=> Nitrite. Nitrate + Hydroquinone <=> Nitrite + Quinone + H2O (R09497, EC 1.7.5.1). Catalysed by nitrate reductase / nitrite oxidoreductase, alpha subunit: C2I06_18285; nitrate reductase / nitrite oxidoreductase, beta subunit: narH; nitrate reductase gamma subunit: narI.
* UDP-alpha-D-galactose <=> UDP-alpha-D-galactofuranose (R00505, EC 5.4.99.9). Catalysed by UDP-galactopyranose mutase: glf (C2I06_22570).
* Hexadecanoic acid <=> Palmitoyl-CoA. ATP + Hexadecanoic acid + CoA <=> AMP + Palmitoyl-CoA + Diphosphate (R01280, EC 6.2.1.3). Catalysed by long-chain-fatty-acid---CoA ligase: C2I06_11215.
* D-Ribose 5-phosphate <=> 5-Phospho-alpha-D-ribose 1-diphosphate. ATP + D-Ribose 5-phosphate <=> AMP + 5-Phospho-alpha-D-ribose 1-diphosphate (R01049, EC 2.7.6.1). Catalysed by ribose-phosphate pyrophosphokinase: C2I06_02015, C2I06_19030.
* D-Ribose 5-phosphate + D-Glyceraldehyde 3-phosphate + L-Glutamine <=> Pyridoxal phosphate. D-Ribose 5-phosphate + D-Glyceraldehyde 3-phosphate + L-Glutamine <=> Pyridoxal phosphate + L-Glutamate + 3 H2O + Orthophosphate (R10089, EC 4.3.3.6). Catalysed by pyridoxal 5'-phosphate synthase pdxS subunit: C2I06_18775; pyridoxal 5'-phosphate synthase pdxT subunit: pdxT (C2I06_18780).
* 2-Oxoadipate <=> Glutaryl-CoA. 2-Oxoadipate + CoA + NAD+ <=> Glutaryl-CoA + CO2 + NADH + H+ (R01933, EC 1.2.1.-). Catalysed by dihydrolipoyl dehydrogenase: lpdA; 2-oxoglutarate dehydrogenase E2 component (dihydrolipoamide succinyltransferase): C2I06_05840.
* Malonyl-[acyl-carrier protein] + Hexadecanoyl-[acp] <=> 3-Oxostearoyl-[acp]. Hexadecanoyl-[acp] + Malonyl-[acyl-carrier protein] <=> 3-Oxostearoyl-[acp] + Acyl-carrier protein + CO2 (R07762, EC 2.3.1.179). Catalysed by 3-oxoacyl-[acyl-carrier-protein] synthase II: fabF, C2I06_12215.
* 3-Oxostearoyl-[acp] <=> (3R)-3-Hydroxyoctadecanoyl-[acyl-carrier protein]. 3-Oxostearoyl-[acp] + NADPH + H+ <=> (3R)-3-Hydroxyoctadecanoyl-[acyl-carrier protein] + NADP+ (R07763, EC 1.1.1.100). Catalysed by 3-oxoacyl-[acyl-carrier protein] reductase: C2I06_03285, fabG, C2I06_04220, C2I06_04675, C2I06_05110, C2I06_20355.
* (3R)-3-Hydroxyoctadecanoyl-[acyl-carrier protein] <=> (2E)-Octadecenoyl-[acp]. (3R)-3-Hydroxyoctadecanoyl-[acyl-carrier protein] <=> (2E)-Octadecenoyl-[acp] + H2O (R07764, EC 2.3.1.-, 4.2.1.-). Catalysed by 3-hydroxyacyl-[acyl-carrier-protein] dehydratase: C2I06_06620, fabZ.
* (2E)-Octadecenoyl-[acp] <=> Octadecanoyl-[acyl-carrier protein]. (2E)-Octadecenoyl-[acp] + NADH + H+ <=> Octadecanoyl-[acyl-carrier protein] + NAD+ (R07765, EC 1.3.1.9). Catalysed by enoyl-[acyl-carrier protein] reductase I: C2I06_00740; enoyl-[acyl-carrier protein] reductase II: C2I06_01495.
* Octanoic acid <=> [Lipoyl-carrier protein E2]-N6-octanoyl-L-lysine. ATP + Octanoic acid + Lipoyl-carrier protein E2 <=> [Lipoyl-carrier protein E2]-N6-octanoyl-L-lysine + AMP + Diphosphate (R12429, EC 6.3.1.20). Catalysed by lipoate---protein ligase: C2I06_00180.
* Retinol <=> Retinal. Retinol + NAD+ <=> Retinal + NADH + H+ (R02124, EC 1.1.1.1). Catalysed by S-(hydroxymethyl)glutathione dehydrogenase / alcohol dehydrogenase: C2I06_05625, C2I06_23985.
* CoA <=> Acyl-carrier protein. CoA + Apo-[acyl-carrier protein] <=> Adenosine 3',5'-bisphosphate + Acyl-carrier protein (R01625, EC 2.7.8.7). Catalysed by holo-[acyl-carrier protein] synthase: C2I06_20990.
* (R)-3-Hydroxybutanoyl-CoA <=> Poly-beta-hydroxybutyrate. n (R)-3-Hydroxybutanoyl-CoA <=> Poly-beta-hydroxybutyrate + n CoA (R04254, EC 2.3.1.304). Catalysed by poly[(R)-3-hydroxyalkanoate] polymerase subunit PhaC: C2I06_12485.
* Propanoyl-CoA <=> Propanoyl phosphate. Propanoyl-CoA + Orthophosphate <=> Propanoyl phosphate + CoA (R00921, EC 2.3.1.8). Catalysed by phosphate acetyltransferase: pta.
* Propanoyl-CoA <=> Enzyme N6-(S-propyldihydrolipoyl)lysine. Propanoyl-CoA + Enzyme N6-(dihydrolipoyl)lysine <=> CoA + Enzyme N6-(S-propyldihydrolipoyl)lysine (R10998, EC 2.3.1.168). Catalysed by 2-oxoisovalerate dehydrogenase E2 component (dihydrolipoyl transacylase): C2I06_09000.
* L-Glutamate <=> L-Glutamine. L-Glutamine + H2O <=> L-Glutamate + Ammonia (R00256, EC 3.5.1.2, 6.3.5.5). Catalysed by glutaminase: glsA (C2I06_06290); carbamoyl-phosphate synthase large subunit: C2I06_00515, C2I06_03095, C2I06_13940; carbamoyl-phosphate synthase small subunit: C2I06_00510, C2I06_03090; phosphoribosylformylglycinamidine synthase subunit PurQ / glutaminase: C2I06_21725.
* 2-Oxoglutaramate <=> 2-Oxoglutarate. 2-Oxoglutaramate + H2O <=> 2-Oxoglutarate + Ammonia (R00269, EC 3.5.1.3). Catalysed by omega-amidase: C2I06_02510.
* L-Glutamate <=> D-Glutamate (R00260, EC 5.1.1.3). Catalysed by glutamate racemase: murI (C2I06_04030), C2I06_11150.
* 2-Oxoglutarate <=> L-Glutamate. 2 L-Glutamate + NADP+ <=> L-Glutamine + 2-Oxoglutarate + NADPH + H+ (R00114, EC 1.4.1.13). Catalysed by glutamate synthase (NADPH) large chain: C2I06_06070; glutamate synthase (NADPH) small chain: C2I06_06075.
* L-Glutamate <=> (S)-1-Pyrroline-5-carboxylate. (S)-1-Pyrroline-5-carboxylate + NAD+ + 2 H2O <=> L-Glutamate + NADH + H+ (R00707, EC 1.2.1.88). Catalysed by 1-pyrroline-5-carboxylate dehydrogenase: pruA.
* 2-Oxoglutarate <=> L-Glutamate. L-Glutamate + NAD+ + H2O <=> 2-Oxoglutarate + Ammonia + NADH + H+ (R00243, EC 1.4.1.2). Catalysed by glutamate dehydrogenase: C2I06_08350.
* (4R)-4-Hydroxy-2-oxoglutarate <=> L-erythro-4-Hydroxyglutamate. L-erythro-4-Hydroxyglutamate + 2-Oxoglutarate <=> (4R)-4-Hydroxy-2-oxoglutarate + L-Glutamate (R05052, EC 2.6.1.1). Catalysed by aspartate aminotransferase: C2I06_08110.
* L-erythro-4-Hydroxyglutamate <=> L-1-Pyrroline-3-hydroxy-5-carboxylate. L-1-Pyrroline-3-hydroxy-5-carboxylate + NAD+ + 2 H2O <=> L-erythro-4-Hydroxyglutamate + NADH + H+ (R04444, EC 1.2.1.88). Catalysed by 1-pyrroline-5-carboxylate dehydrogenase: pruA.
* L-erythro-4-Hydroxyglutamate <=> L-1-Pyrroline-3-hydroxy-5-carboxylate. L-1-Pyrroline-3-hydroxy-5-carboxylate + NADP+ + 2 H2O <=> L-erythro-4-Hydroxyglutamate + NADPH + H+ (R04445, EC 1.2.1.88). Catalysed by 1-pyrroline-5-carboxylate dehydrogenase: pruA.
* L-erythro-4-Hydroxyglutamate <=> L-4-Hydroxyglutamate semialdehyde. L-erythro-4-Hydroxyglutamate + NADH + H+ <=> L-4-Hydroxyglutamate semialdehyde + NAD+ + H2O (R05051, EC 1.2.1.88). Catalysed by 1-pyrroline-5-carboxylate dehydrogenase: pruA.
* (4R)-4-Hydroxy-2-oxoglutarate <=> L-erythro-4-Hydroxyglutamate. D-Aspartate + (4R)-4-Hydroxy-2-oxoglutarate <=> Oxaloacetate + L-erythro-4-Hydroxyglutamate (R05053, EC 2.6.1.21). Catalysed by D-alanine transaminase: dat (C2I06_11830).
* Pyridoxine <=> Pyridoxine phosphate. ATP + Pyridoxine <=> ADP + Pyridoxine phosphate (R01909, EC 2.7.1.35). Catalysed by pyridoxine kinase: thiD (C2I06_17140).
* Glycine <=> L-Threonine. L-Threonine <=> Glycine + Acetaldehyde (R00751, EC 4.1.2.48). Catalysed by threonine aldolase: C2I06_01145.
* L-Aspartate <=> D-Aspartate (R00491, EC 5.1.1.13). Catalysed by aspartate racemase: C2I06_04210, C2I06_22010.
* Acetate <=> Acetyl adenylate. ATP + Acetate <=> Diphosphate + Acetyl adenylate (R00316, EC 6.2.1.1). Catalysed by acetyl-CoA synthetase: C2I06_11665, C2I06_17765.
* Acetyl adenylate <=> Acetyl-CoA. Acetyl adenylate + CoA <=> AMP + Acetyl-CoA (R00236, EC 6.2.1.1). Catalysed by acetyl-CoA synthetase: C2I06_11665, C2I06_17765.
* Acetaldehyde <=> Acetate. Acetaldehyde + NAD+ + H2O <=> Acetate + NADH + H+ (R00710, EC 1.2.1.3). Catalysed by aldehyde dehydrogenase (NAD+): C2I06_02080, C2I06_13085, C2I06_15310.
* (S)-Lactate <=> Lactoyl-CoA. Lactoyl-CoA + Propanoate <=> (S)-Lactate + Propanoyl-CoA (R01449, EC 2.8.3.1). Catalysed by propionate CoA-transferase: C2I06_01505.
* Acetyl phosphate <=> Acetate. Acetyl phosphate + H2O <=> Acetate + Orthophosphate (R00317, EC 3.6.1.7). Catalysed by acylphosphatase: C2I06_22290.
* Pyruvate <=> Acetyl-CoA. Pyruvate + CoA + NAD+ <=> Acetyl-CoA + CO2 + NADH + H+ (R00209, EC 1.2.1.104). Catalysed by pyruvate dehydrogenase E1 component subunit alpha: pdhA (C2I06_02715); pyruvate dehydrogenase E1 component subunit beta: C2I06_02720; dihydrolipoyl dehydrogenase: lpdA; pyruvate dehydrogenase E2 component (dihydrolipoyllysine-residue acetyltransferase): C2I06_02725, C2I06_04930.
* Pyruvate <=> Acetyl-CoA. Acetyl-CoA + Formate <=> CoA + Pyruvate (R00212, EC 2.3.1.54). Catalysed by formate C-acetyltransferase: C2I06_05895.
* Pyruvate <=> (S)-Lactate. (S)-Lactate + NAD+ <=> Pyruvate + NADH + H+ (R00703, EC 1.1.1.27). Catalysed by L-lactate dehydrogenase: C2I06_06400, C2I06_17495.
* Pyruvate <=> L-Cysteine. L-Cysteine + H2O <=> Hydrogen sulfide + Pyruvate + Ammonia (R00782, EC 4.4.1.1, 4.4.1.13). Catalysed by cysteine-S-conjugate beta-lyase: C2I06_05810; cysteine-S-conjugate beta-lyase: C2I06_14355; cystathionine gamma-lyase / homocysteine desulfhydrase: C2I06_10455.
* L-Cystine <=> Thiocysteine. L-Cystine + H2O <=> Pyruvate + Ammonia + Thiocysteine (R02408, EC 4.4.1.1, 4.4.1.13). Catalysed by cysteine-S-conjugate beta-lyase: C2I06_05810; cysteine-S-conjugate beta-lyase: C2I06_14355; cystathionine gamma-lyase / homocysteine desulfhydrase: C2I06_10455.
* L-Cysteate <=> 3-Sulfopyruvate. L-Cysteate + 2-Oxoglutarate <=> 3-Sulfopyruvate + L-Glutamate (R02433, EC 2.6.1.1). Catalysed by aspartate aminotransferase: C2I06_08110.
* Pyruvate <=> D-Alanine. D-Alanine + 2-Oxoglutarate <=> Pyruvate + D-Glutamate (R01148, EC 2.6.1.21). Catalysed by D-alanine transaminase: dat.
* D-Alanine <=> D-Alanyl-D-alanine. ATP + 2 D-Alanine <=> ADP + Orthophosphate + D-Alanyl-D-alanine (R01150, EC 6.3.2.4). Catalysed by D-alanine-D-alanine ligase: C2I06_20955.
* D-Alanine <=> O-D-Alanyl-poly(ribitol phosphate). ATP + D-Alanine + Poly(ribitol phosphate) <=> AMP + Diphosphate + O-D-Alanyl-poly(ribitol phosphate) (R02718, EC 6.1.1.13). Catalysed by D-alanine--poly(phosphoribitol) ligase subunit 1: dltA (C2I06_18110); D-alanine--poly(phosphoribitol) ligase subunit 2: C2I06_18100.
* Pyruvate <=> D-Alanine. D-Amino acid + Pyruvate <=> 2-Oxo acid + D-Alanine (R01344, EC 2.6.1.21). Catalysed by D-alanine transaminase: dat.
* Pyruvate <=> Mercaptopyruvate. Mercaptopyruvate + Thioredoxin <=> Hydrogen sulfide + Pyruvate + Thioredoxin disulfide (R03105, EC 2.8.1.2). Catalysed by thiosulfate/3-mercaptopyruvate sulfurtransferase: C2I06_07985.
* 3-Sulfinylpyruvate <=> 3-Sulfino-L-alanine. 3-Sulfino-L-alanine + 2-Oxoglutarate <=> 3-Sulfinylpyruvate + L-Glutamate (R02619, EC 2.6.1.1). Catalysed by aspartate aminotransferase: C2I06_08110.
* L-Cysteine + [Enzyme]-cysteine <=> [Enzyme]-S-sulfanylcysteine. [Enzyme]-cysteine + L-Cysteine <=> [Enzyme]-S-sulfanylcysteine + L-Alanine (R07460, EC 2.8.1.7). Catalysed by cysteine desulfurase: C2I06_05275, C2I06_10570, C2I06_11680.
* 3-Sulfino-L-alanine <=> Hypotaurine. 3-Sulfino-L-alanine <=> Hypotaurine + CO2 (R02466, EC 4.1.1.15). Catalysed by glutamate decarboxylase: C2I06_04215.
* Taurine <=> L-Cysteate. L-Cysteate <=> Taurine + CO2 (R01682, EC 4.1.1.15). Catalysed by glutamate decarboxylase: C2I06_04215.
* Mercaptopyruvate <=> L-Cysteine. L-Cysteine + 2-Oxoglutarate <=> Mercaptopyruvate + Glutamate (R00896, EC 2.6.1.1). Catalysed by aspartate aminotransferase: C2I06_08110.
* Phosphoenolpyruvate <=> Pyruvate. Nucleoside triphosphate + Pyruvate <=> NDP + Phosphoenolpyruvate (R02320, EC 2.7.1.40). Catalysed by pyruvate kinase: pyk.
* Oxaloacetate <=> L-Aspartate. L-Aspartate + H2O + Oxygen <=> Oxaloacetate + Ammonia + Hydrogen peroxide (R00357, EC 1.4.3.16). Catalysed by L-aspartate oxidase: C2I06_05280.
* L-Threonine O-3-phosphate <=> D-1-Aminopropan-2-ol O-phosphate. L-Threonine O-3-phosphate <=> D-1-Aminopropan-2-ol O-phosphate + CO2 (R06530, EC 4.1.1.81). Catalysed by threonine-phosphate decarboxylase: C2I06_20910.
* 2-Oxoglutarate <=> Succinyl-CoA. 2-Oxoglutarate + CoA + NAD+ <=> Succinyl-CoA + CO2 + NADH + H+ (R08549, EC 1.2.1.105). Catalysed by 2-oxoglutarate dehydrogenase E1 component: C2I06_05835; dihydrolipoyl dehydrogenase: lpdA; 2-oxoglutarate dehydrogenase E2 component (dihydrolipoamide succinyltransferase): C2I06_05840.
* D-Glutamate <=> D-Glutamine. D-Glutamine + H2O <=> D-Glutamate + Ammonia (R01579, EC 3.5.1.2). Catalysed by glutaminase: glsA; phosphoribosylformylglycinamidine synthase subunit PurQ / glutaminase: C2I06_21725.
* 5'-Methylthioadenosine <=> 5'-S-Methyl-5'-thioinosine. 5'-Methylthioadenosine + H2O <=> 5'-S-Methyl-5'-thioinosine + Ammonia (R09660, EC 3.5.4.31). Catalysed by 5-methylthioadenosine/S-adenosylhomocysteine deaminase: C2I06_20875.
* 2-Hydroxy-6-oxoocta-2,4,7-trienoate <=> 3-Vinylcatechol. 3-Vinylcatechol + Oxygen <=> 2-Hydroxy-6-oxoocta-2,4,7-trienoate (R05404, EC 1.13.11.2). Catalysed by catechol 2,3-dioxygenase: C2I06_21990.
* (S)-3-Hydroxyisobutyrate <=> (S)-Methylmalonate semialdehyde. (S)-3-Hydroxyisobutyrate + NAD+ <=> (S)-Methylmalonate semialdehyde + NADH + H+ (R05066, EC 1.1.1.31). Catalysed by 3-hydroxyisobutyrate dehydrogenase: C2I06_02590, C2I06_14255.
* (S)-Methylmalonate semialdehyde <=> Methylmalonate. (S)-Methylmalonate semialdehyde + NAD+ + H2O <=> Methylmalonate + NADH + H+ (R03869, EC 1.2.1.3). Catalysed by aldehyde dehydrogenase (NAD+): C2I06_02080, C2I06_13085, C2I06_15310.
* 2-Methylpropanoyl-CoA <=> [Dihydrolipoyllysine-residue (2-methylpropanoyl)transferase] S-(2-methylpropanoyl)dihydrolipoyllysine. 2-Methylpropanoyl-CoA + Enzyme N6-(dihydrolipoyl)lysine <=> CoA + [Dihydrolipoyllysine-residue (2-methylpropanoyl)transferase] S-(2-methylpropanoyl)dihydrolipoyllysine (R02662, EC 2.3.1.168). Catalysed by 2-oxoisovalerate dehydrogenase E2 component (dihydrolipoyl transacylase): C2I06_09000.
* D-Phenylalanine <=> Phenylpyruvate. D-Phenylalanine + 2-Oxoglutarate <=> Phenylpyruvate + D-Glutamate (R01582, EC 2.6.1.21). Catalysed by D-alanine transaminase: dat.
* 2-Phenylacetamide <=> Phenylacetic acid. 2-Phenylacetamide + H2O <=> Phenylacetic acid + Ammonia (R02540, EC 3.5.1.4). Catalysed by amidase: C2I06_01810, C2I06_11890.
* 4-Hydroxyphenylacetate <=> 3,4-Dihydroxyphenylacetate. 4-Hydroxyphenylacetate + Oxygen + NADH + H+ <=> 3,4-Dihydroxyphenylacetate + NAD+ + H2O (R02698, EC 1.14.14.9). Catalysed by 4-hydroxyphenylacetate 3-monooxygenase: hpaB (C2I06_15050).
* Mandelonitrile <=> Prunasin. Prunasin + H2O <=> Mandelonitrile + D-Glucose (R02558, EC 3.2.1.21). Catalysed by beta-glucosidase: C2I06_17850, C2I06_22550, C2I06_22555, C2I06_24145.
* Prunasin <=> Amygdalin. Prunasin + D-Glucose <=> Amygdalin + H2O (R02985, EC 3.2.1.21). Catalysed by beta-glucosidase: C2I06_17850, C2I06_22550, C2I06_22555, C2I06_24145.
* Quercetin <=> Isoquercitrin. Isoquercitrin + H2O <=> Quercetin + beta-D-Glucose (R13065, EC 3.2.1.21). Catalysed by beta-glucosidase: C2I06_17850, C2I06_22550, C2I06_22555, C2I06_24145.
* Itaconate <=> Itaconyl-CoA. ATP + Itaconate + CoA <=> ADP + Orthophosphate + Itaconyl-CoA (R02404, EC 6.2.1.5). Catalysed by succinyl-CoA synthetase alpha subunit: C2I06_03425; succinyl-CoA synthetase beta subunit: C2I06_03420.
* Glycerone phosphate <=> Methylglyoxal. Glycerone phosphate <=> Methylglyoxal + Orthophosphate (R01016, EC 4.2.3.3). Catalysed by methylglyoxal synthase: mgsA (C2I06_08160).
* GTP <=> Guanosine 3'-diphosphate 5'-triphosphate. ATP + GTP <=> AMP + Guanosine 3'-diphosphate 5'-triphosphate (R00429, EC 2.7.6.5). Catalysed by GTP diphosphokinase / guanosine-3',5'-bis(diphosphate) 3'-diphosphatase: C2I06_10685; GTP pyrophosphokinase: C2I06_00710, C2I06_22190.
* Guanosine 3',5'-bis(diphosphate) <=> GDP. Guanosine 3',5'-bis(diphosphate) + H2O <=> GDP + Diphosphate (R00336, EC 3.1.7.2). Catalysed by GTP diphosphokinase / guanosine-3',5'-bis(diphosphate) 3'-diphosphatase: C2I06_10685.
* GDP <=> GTP. GTP + Pyruvate <=> GDP + Phosphoenolpyruvate (R00430, EC 2.7.1.40). Catalysed by pyruvate kinase: pyk.
* 3',5'-Cyclic GMP <=> GMP. 3',5'-Cyclic GMP + H2O <=> GMP (R01234, EC 3.1.4.17). Catalysed by 3',5'-cyclic-nucleotide phosphodiesterase: C2I06_20370.
* Guanine <=> GMP. GMP + Diphosphate <=> Guanine + 5-Phospho-alpha-D-ribose 1-diphosphate (R01229, EC 2.4.2.22, 2.4.2.8). Catalysed by hypoxanthine phosphoribosyltransferase: hpt (C2I06_19130); xanthine phosphoribosyltransferase: C2I06_14320.
* Xanthine <=> Xanthosine 5'-phosphate. Xanthosine 5'-phosphate + Diphosphate <=> Xanthine + 5-Phospho-alpha-D-ribose 1-diphosphate (R02142, EC 2.4.2.22, 2.4.2.8). Catalysed by hypoxanthine phosphoribosyltransferase: hpt; xanthine phosphoribosyltransferase: C2I06_14320.
* Xanthosine 5'-phosphate <=> Xanthosine. Xanthosine 5'-phosphate + H2O <=> Xanthosine + Orthophosphate (R02719, EC 3.1.3.5). Catalysed by 5'-nucleotidase: C2I06_12685; 5'/3'-nucleotidase: C2I06_21395.
* Xanthosine <=> Xanthine. Xanthosine + Orthophosphate <=> Xanthine + alpha-D-Ribose 1-phosphate (R02297, EC 2.4.2.1). Catalysed by purine-nucleoside phosphorylase: C2I06_08560; purine-nucleoside phosphorylase: deoD.
* dGTP <=> dGMP. dGTP + H2O <=> dGMP + Diphosphate (R01855, EC 3.6.1.-). Catalysed by XTP/dITP diphosphohydrolase: C2I06_07195, C2I06_11135.
* Deoxyguanosine <=> dGMP. ATP + Deoxyguanosine <=> ADP + dGMP (R01967, EC 2.7.1.113). Catalysed by deoxyguanosine kinase: C2I06_18800.
* Deoxyguanosine <=> dGMP. dGMP + H2O <=> Deoxyguanosine + Orthophosphate (R01968, EC 3.1.3.5). Catalysed by 5'-nucleotidase: C2I06_12685; 5'/3'-nucleotidase: C2I06_21395.
* Deoxyguanosine <=> Guanine. Deoxyguanosine + Orthophosphate <=> Guanine + 2-Deoxy-D-ribose 1-phosphate (R01969, EC 2.4.2.1). Catalysed by purine-nucleoside phosphorylase: C2I06_08560; purine-nucleoside phosphorylase: deoD.
* GTP <=> dGTP. GTP + Formate <=> dGTP + CO2 + H2O (R11633, EC 1.1.98.6). Catalysed by ribonucleoside-triphosphate reductase (formate): nrdD (C2I06_00820).
* Dihydrofolate <=> Folate. Dihydrofolate + NAD+ <=> Folate + NADH + H+ (R02235, EC 1.5.1.3). Catalysed by dihydrofolate reductase: C2I06_07740.
* Folate <=> Tetrahydrofolate. Tetrahydrofolate + 2 NAD+ <=> Folate + 2 NADH + 2 H+ (R00937, EC 1.5.1.3). Catalysed by dihydrofolate reductase: C2I06_07740.
* Folinic acid <=> 5,10-Methenyltetrahydrofolate. ATP + Folinic acid + H+ <=> ADP + Orthophosphate + 5,10-Methenyltetrahydrofolate (R02301, EC 6.3.3.2). Catalysed by 5-formyltetrahydrofolate cyclo-ligase: C2I06_09750.
* Tetrahydrofolate <=> 10-Formyltetrahydrofolate. L-Methionyl-tRNA + 10-Formyltetrahydrofolate <=> Tetrahydrofolate + N-Formylmethionyl-tRNA (R03940, EC 2.1.2.9). Catalysed by methionyl-tRNA formyltransferase: C2I06_03200.
* Tetrahydrofolate <=> 5,10-Methenyltetrahydrofolate. 5'-Phosphoribosylglycinamide + 5,10-Methenyltetrahydrofolate + H2O <=> 5'-Phosphoribosyl-N-formylglycinamide + Tetrahydrofolate (R04326, EC 2.1.2.2). Catalysed by phosphoribosylglycinamide formyltransferase 1: C2I06_21745.
* Folate <=> Tetrahydrofolate. Tetrahydrofolate + 2 NADP+ <=> Folate + 2 NADPH + 2 H+ (R00940, EC 1.5.1.3). Catalysed by dihydrofolate reductase: C2I06_07740.
* Dihydrofolate <=> Folate. Dihydrofolate + NADP+ <=> Folate + NADPH + H+ (R02236, EC 1.5.1.3). Catalysed by dihydrofolate reductase: C2I06_07740.
* Thiosulfate <=> Sulfite. Thiosulfate + Cyanide ion <=> Sulfite + Thiocyanate (R01931, EC 2.8.1.1). Catalysed by thiosulfate/3-mercaptopyruvate sulfurtransferase: C2I06_07985.
* Adenosine <=> Adenine. Adenosine + Orthophosphate <=> Adenine + alpha-D-Ribose 1-phosphate (R01561, EC 2.4.2.1). Catalysed by purine-nucleoside phosphorylase: C2I06_08560; purine-nucleoside phosphorylase: deoD; purine-nucleoside/S-methyl-5'-thioadenosine phosphorylase / adenosine deaminase: C2I06_03020.
* AMP <=> Adenine. AMP + Diphosphate <=> Adenine + 5-Phospho-alpha-D-ribose 1-diphosphate (R00190, EC 2.4.2.7). Catalysed by adenine phosphoribosyltransferase: C2I06_10690, C2I06_15930.
* 3',5'-Cyclic AMP <=> AMP. 3',5'-Cyclic AMP + H2O <=> AMP (R00191, EC 3.1.4.17). Catalysed by 3',5'-cyclic-nucleotide phosphodiesterase: C2I06_20370.
* dATP <=> dADP. dATP + Pyruvate <=> dADP + Phosphoenolpyruvate (R01138, EC 2.7.1.40). Catalysed by pyruvate kinase: pyk.
* dADP <=> dAMP. ATP + dAMP <=> ADP + dADP (R01547, EC 2.7.4.3). Catalysed by adenylate kinase: C2I06_19535.
* dAMP <=> Deoxyadenosine. dAMP + H2O <=> Deoxyadenosine + Orthophosphate (R02088, EC 3.1.3.5). Catalysed by 5'-nucleotidase: C2I06_12685; 5'/3'-nucleotidase: C2I06_21395.
* Deoxyadenosine <=> Adenine. Deoxyadenosine + Orthophosphate <=> Adenine + 2-Deoxy-D-ribose 1-phosphate (R02557, EC 2.4.2.1). Catalysed by purine-nucleoside phosphorylase: C2I06_08560; purine-nucleoside phosphorylase: deoD.
* dAMP <=> Deoxyadenosine. ATP + Deoxyadenosine <=> ADP + dAMP (R02089, EC 2.7.1.76). Catalysed by deoxyadenosine/deoxycytidine kinase: C2I06_18795.
* ATP <=> dATP. ATP + Formate <=> dATP + CO2 + H2O (R11634, EC 1.1.98.6). Catalysed by ribonucleoside-triphosphate reductase (formate): nrdD.
* Methanesulfonic acid <=> Sulfite. Methanesulfonic acid + Reduced FMN + Oxygen <=> FMN + Sulfite + H2O + Formaldehyde (R10206, EC 1.14.14.34, 1.14.14.5). Catalysed by FMN reductase: ssuE (C2I06_00835), C2I06_01910, C2I06_23870.
* L-Methionine <=> Methanethiol. L-Methionine + H2O <=> Methanethiol + Ammonia + 2-Oxobutanoate (R00654, EC 4.4.1.11). Catalysed by methionine-gamma-lyase: C2I06_12900.
* L-Methionine <=> L-Methionine S-oxide. L-Methionine + Thioredoxin disulfide + H2O <=> L-Methionine S-oxide + Thioredoxin (R02025, EC 1.8.4.14). Catalysed by L-methionine (R)-S-oxide reductase: C2I06_11700.
* Cob(I)yrinate a,c diamide <=> Adenosyl cobyrinate a,c diamide. Cob(I)yrinate a,c diamide + ATP <=> Adenosyl cobyrinate a,c diamide + Triphosphate (R05220, EC 2.5.1.17). Catalysed by cob(I)alamin adenosyltransferase: C2I06_20940.
* 1-(5'-Phosphoribosyl)-5-amino-4-imidazolecarboxamide <=> 5-Amino-4-imidazolecarboxyamide. 1-(5'-Phosphoribosyl)-5-amino-4-imidazolecarboxamide + Diphosphate <=> 5-Amino-4-imidazolecarboxyamide + 5-Phospho-alpha-D-ribose 1-diphosphate (R04378, EC 2.4.2.7). Catalysed by adenine phosphoribosyltransferase: C2I06_10690, C2I06_15930.
* Hypoxanthine <=> Adenine. Adenine + H2O <=> Hypoxanthine + Ammonia (R01244, EC 3.5.4.2). Catalysed by adenine deaminase: ade (C2I06_12260), C2I06_14795, C2I06_21770.
* Hypoxanthine <=> Deoxyinosine. Deoxyinosine + Orthophosphate <=> Hypoxanthine + 2-Deoxy-D-ribose 1-phosphate (R02748, EC 2.4.2.1). Catalysed by purine-nucleoside phosphorylase: C2I06_08560; purine-nucleoside phosphorylase: deoD.
* IMP <=> Hypoxanthine. IMP + Diphosphate <=> Hypoxanthine + 5-Phospho-alpha-D-ribose 1-diphosphate (R01132, EC 2.4.2.8). Catalysed by hypoxanthine phosphoribosyltransferase: hpt.
* IMP <=> GMP. IMP + Ammonia + NADP+ <=> GMP + NADPH + H+ (R01134, EC 1.7.1.7). Catalysed by GMP reductase: guaC (C2I06_17705).
* Dimethylallyl diphosphate <=> tRNA containing 6-isopentenyladenosine. Dimethylallyl diphosphate + tRNA adenine <=> Diphosphate + tRNA containing 6-isopentenyladenosine (R01122, EC 2.5.1.75). Catalysed by tRNA dimethylallyltransferase: C2I06_05300.
* 3-Methyl-2-oxobutanoic acid <=> [Dihydrolipoyllysine-residue (2-methylpropanoyl)transferase] S-(2-methylpropanoyl)dihydrolipoyllysine. 3-Methyl-2-oxobutanoic acid + Enzyme N6-(lipoyl)lysine <=> [Dihydrolipoyllysine-residue (2-methylpropanoyl)transferase] S-(2-methylpropanoyl)dihydrolipoyllysine + CO2 (R01701, EC 1.2.4.4). Catalysed by 2-oxoisovalerate dehydrogenase E1 component subunit alpha: C2I06_09010; 2-oxoisovalerate dehydrogenase E1 component subunit beta: C2I06_09005.
* 2-Oxobutanoate <=> Propanoyl-CoA. 2-Oxobutanoate + CoA <=> Propanoyl-CoA + Formate (R06987, EC 2.3.1.54). Catalysed by formate C-acetyltransferase: C2I06_05895.
* 2-Oxobutanoate <=> 2-(alpha-Hydroxypropyl)thiamine diphosphate. 2-Oxobutanoate + Thiamin diphosphate <=> 2-(alpha-Hydroxypropyl)thiamine diphosphate + CO2 (R10996, EC 1.2.4.4). Catalysed by 2-oxoisovalerate dehydrogenase E1 component subunit alpha: C2I06_09010; 2-oxoisovalerate dehydrogenase E1 component subunit beta: C2I06_09005.
* 2-(alpha-Hydroxypropyl)thiamine diphosphate <=> Enzyme N6-(S-propyldihydrolipoyl)lysine. 2-(alpha-Hydroxypropyl)thiamine diphosphate + Enzyme N6-(lipoyl)lysine <=> Enzyme N6-(S-propyldihydrolipoyl)lysine + Thiamin diphosphate (R10997, EC 1.2.4.4). Catalysed by 2-oxoisovalerate dehydrogenase E1 component subunit alpha: C2I06_09010; 2-oxoisovalerate dehydrogenase E1 component subunit beta: C2I06_09005.
* (S)-3-Methyl-2-oxopentanoic acid <=> [Dihydrolipoyllysine-residue (2-methylpropanoyl)transferase] S-(2-methylbutanoyl)dihydrolipoyllysine. (S)-3-Methyl-2-oxopentanoic acid + Enzyme N6-(lipoyl)lysine <=> [Dihydrolipoyllysine-residue (2-methylpropanoyl)transferase] S-(2-methylbutanoyl)dihydrolipoyllysine + CO2 (R04225, EC 1.2.4.4). Catalysed by 2-oxoisovalerate dehydrogenase E1 component subunit alpha: C2I06_09010; 2-oxoisovalerate dehydrogenase E1 component subunit beta: C2I06_09005.
* (S)-2-Methylbutanoyl-CoA <=> [Dihydrolipoyllysine-residue (2-methylpropanoyl)transferase] S-(2-methylbutanoyl)dihydrolipoyllysine. (S)-2-Methylbutanoyl-CoA + Enzyme N6-(dihydrolipoyl)lysine <=> CoA + [Dihydrolipoyllysine-residue (2-methylpropanoyl)transferase] S-(2-methylbutanoyl)dihydrolipoyllysine (R03174, EC 2.3.1.168). Catalysed by 2-oxoisovalerate dehydrogenase E2 component (dihydrolipoyl transacylase): C2I06_09000.
* alpha-D-Glucose <=> D-Fructose (R00878, EC 5.3.1.5). Catalysed by xylose isomerase: xylA (C2I06_11295).
* D-Fructose <=> D-Fructose 6-phosphate. ATP + D-Fructose <=> ADP + D-Fructose 6-phosphate (R00760, EC 2.7.1.4). Catalysed by fructokinase: C2I06_01390, C2I06_12925, C2I06_20765.
* D-Fructose 1-phosphate <=> Glycerone phosphate. D-Fructose 1-phosphate <=> Glycerone phosphate + D-Glyceraldehyde (R02568, EC 4.1.2.13). Catalysed by fructose-bisphosphate aldolase, class I: C2I06_01545; fructose-bisphosphate aldolase, class II: C2I06_14510, C2I06_14515, C2I06_14940, fba.
* D-Fructose 1-phosphate <=> D-Fructose 1,6-bisphosphate. ATP + D-Fructose 1-phosphate <=> ADP + D-Fructose 1,6-bisphosphate (R13203, EC 2.7.1.56). Catalysed by 1-phosphofructokinase: pfkB (C2I06_06890).
* D-Mannose <=> D-Mannose 6-phosphate. Protein N(pi)-phospho-L-histidine + D-Mannose <=> Protein histidine + D-Mannose 6-phosphate (R02630, EC 2.7.1.191). Catalysed by mannose PTS system EIIA component: C2I06_15405; mannose PTS system EIIAB component: C2I06_21310; mannose PTS system EIIC component: C2I06_04305, C2I06_15495, C2I06_21315; mannose PTS system EIID component: C2I06_04310, C2I06_21320.
* D-Fructose <=> D-Fructose 1-phosphate. Protein N(pi)-phospho-L-histidine + D-Fructose <=> Protein histidine + D-Fructose 1-phosphate (R03232, EC 2.7.1.202). Catalysed by fructose PTS system EIIA component: C2I06_14530; fructose PTS system EIIB component: C2I06_14525; fructose PTS system EIIBC or EIIC component: C2I06_06885, C2I06_14520.
* alpha-D-Glucose <=> beta-D-Glucose (R01602, EC 5.1.3.3). Catalysed by aldose 1-epimerase: C2I06_02110.
* beta-D-Glucose <=> beta-D-Glucose 6-phosphate. ATP + beta-D-Glucose <=> ADP + beta-D-Glucose 6-phosphate (R01600, EC 2.7.1.2). Catalysed by glucokinase: C2I06_09715, C2I06_15745.
* alpha-D-Glucose 6-phosphate <=> alpha-D-Glucose. Protein N(pi)-phospho-L-histidine + D-Glucose <=> Protein histidine + alpha-D-Glucose 6-phosphate (R02738, EC 2.7.1.199). Catalysed by sugar PTS system EIIA component: C2I06_01055, C2I06_16295, C2I06_18455, C2I06_19625; maltose/glucose PTS system EIICB component: C2I06_16285, C2I06_20425; glucose PTS system EIICBA or EIICB component: C2I06_21625.
* CTP <=> CMP. CTP + H2O <=> CMP + Diphosphate (R00515, EC 3.6.1.-). Catalysed by nucleoside triphosphate pyrophosphatase: C2I06_10870.
* CMP <=> Cytidine. CMP + H2O <=> Cytidine + Orthophosphate (R00511, EC 3.1.3.5). Catalysed by 5'-nucleotidase: C2I06_12685; 5'/3'-nucleotidase: C2I06_21395.
* Cytidine <=> Uridine. Cytidine + H2O <=> Uridine + Ammonia (R01878, EC 3.5.4.5). Catalysed by cytidine deaminase: C2I06_05120, C2I06_09970, C2I06_24190.
* Uracil <=> Cytosine. Cytosine + H2O <=> Uracil + Ammonia (R00974, EC 3.5.4.1). Catalysed by cytosine/creatinine deaminase: C2I06_15575, C2I06_15580.
* Uracil <=> Pseudouridine 5'-phosphate. Uracil + D-Ribose 5-phosphate <=> Pseudouridine 5'-phosphate + H2O (R01055, EC 4.2.1.70). Catalysed by pseudouridylate synthase: C2I06_22335.
* CMP <=> Cytidine. ATP + Cytidine <=> ADP + CMP (R00513, EC 2.7.1.48). Catalysed by uridine kinase: C2I06_10495, C2I06_24170.
* CMP <=> Cytidine. UTP + Cytidine <=> UDP + CMP (R00516). Catalysed by uridine kinase: C2I06_10495, C2I06_24170.
* CMP <=> Cytidine. GTP + Cytidine <=> GDP + CMP (R00517, EC 2.7.1.48). Catalysed by uridine kinase: C2I06_10495, C2I06_24170.
* CMP <=> Cytidine. dATP + Cytidine <=> dADP + CMP (R01548). Catalysed by uridine kinase: C2I06_10495, C2I06_24170.
* CMP <=> Cytidine. dGTP + Cytidine <=> dGDP + CMP (R02091). Catalysed by uridine kinase: C2I06_10495, C2I06_24170.
* CMP <=> Cytidine. dCTP + Cytidine <=> dCDP + CMP (R02371). Catalysed by uridine kinase: C2I06_10495, C2I06_24170.
* CMP <=> Cytidine. dUTP + Cytidine <=> dUDP + CMP (R02372). Catalysed by uridine kinase: C2I06_10495, C2I06_24170.
* CDP <=> CMP. ATP + CMP <=> ADP + CDP (R00512, EC 2.7.4.25). Catalysed by CMP/dCMP kinase: C2I06_08320.
* dUDP <=> dUMP. ATP + dUMP <=> ADP + dUDP (R02098, EC 2.7.4.9). Catalysed by dTMP kinase: C2I06_18915.
* dUMP <=> dCMP. dCMP + H2O <=> dUMP + Ammonia (R01663, EC 3.5.4.12). Catalysed by dCMP deaminase: C2I06_10130.
* dUTP <=> UTP. UTP + Formate <=> dUTP + CO2 + H2O (R11635, EC 1.1.98.6). Catalysed by ribonucleoside-triphosphate reductase (formate): nrdD.
* CTP <=> dCTP. CTP + Formate <=> dCTP + CO2 + H2O (R11636, EC 1.1.98.6). Catalysed by ribonucleoside-triphosphate reductase (formate): nrdD.

This pathway is Metabolic pathways - Niallia circulans.
KEGG pathway bcir01100
